One subsystem of Generic genome-scale metabolic model of Homo sapiens (WalhoutLab/eFPA), a genome-scale metabolic model of Homo sapiens: 161 reactions and 213 genes.

1. HMR_3743, EC 2.3.1.13
   CoA + H+ + N-arachidonoylglycine <-> arachidonyl-CoA + glycine  (mitochondria)
   Genes: GLYAT or GLYATL2 or GLYATL1
   Evidence: PMID 10903396, 10079066

2. HMR_3940, EC 1.14.16.1
   O2 + phenylalanine + tetrahydrobiopterin -> dihydrobiopterin + H2O + tyrosine  (cytosol)
   Genes: PAH
   Evidence: PMID 3298976, 4074362

3. L-Tyrosine, Tetrahydrobiopterin:Oxygen Oxidoreductase (3-Hydroxylating), EC 1.14.16.2
   O2 + tetrahydrobiopterin + tyrosine -> dihydrobiopterin + H2O + L-dopa  (cytosol)
   Genes: TH

4. HMR_6730, EC 2.1.1.6
   L-dopa + SAM -> 3-O-methyldopa + H+ + SAH  (cytosol)
   Genes: COMT or LRRC51 or TOMT
   Evidence: PMID 12075857

5. HMR_6731, EC 4.1.1.28
   H+ + L-dopa -> CO2 + dopamine  (cytosol)
   Genes: DDC

6. HMR_6734
   H2O + salsolinol <-> acetaldehyde + dopamine  (cytosol)
   Evidence: PMID 8891913, 10556560

7. HMR_6765
   3-methoxytyramine + acetaldehyde <-> H2O + N-methylsalsolinol  (cytosol)
   Evidence: PMID 8891913, 10556560

8. HMR_6738
   H2O + salsolinol-1-carboxylate <-> dopamine + pyruvate  (cytosol)
   Evidence: PMID 10556560, 8891914

9. HMR_6741, EC 1.14.17.1
   ascorbate + dopamine + O2 -> dehydroascorbic acid + H2O + noradrenaline  (cytosol)
   Genes: DBH

10. HMR_6742
   4,6,7-trihydroxy-1,2,3,4-tetrahydroisoquinoline + H2O <-> formaldehyde + noradrenaline  (cytosol)
   Evidence: PMID 8891913

11. HMR_6712
   1,2,3,4-tetrahydro-beta-carboline + H2O <-> formaldehyde + tryptamine  (cytosol)
   Evidence: PMID 8891913

12. HMR_6744
   H+ + H2O + N-methyl-4,6,7-trihydroxy-1,2,3,4-tetrahydroisoquinoline <-> adrenaline + formaldehyde  (cytosol)
   Evidence: PMID 8891913

13. HMR_6745, EC 1.4.3.4
   adrenaline + H2O + O2 -> 3,4-dihydroxymandelaldehyde + H2O2 + methylamine  (cytosol)
   Genes: MAOB or MAOA

14. HMR_6753, EC 1.2.1.5
   3,4-dihydroxymandelaldehyde + H2O + NAD+ -> 3,4-dihydroxymandelate + 2 H+ + NADH  (cytosol)
   Genes: ALDH3B1 or ALDH3A1 or ALDH3B2 or ALDH1A3
   Evidence: PMID 10424772, 11958479, 3466164

15. Catechol O-Methyltransferase, EC 2.1.1.6
   3,4-dihydroxymandelate + SAM <-> H+ + SAH + vanillylmandelate  (cytosol)
   Genes: COMT or LRRC51 or TOMT

16. HMR_6754, EC 1.2.1.5
   3,4-dihydroxymandelaldehyde + H2O + NADP+ -> 3,4-dihydroxymandelate + 2 H+ + NADPH  (cytosol)
   Genes: ALDH3B1 or ALDH3A1 or ALDH3B2 or ALDH1A3
   Evidence: PMID 11790142, 12604221

17. HMR_6756, EC 1.1.1.1
   3,4-dihydroxymandelaldehyde + H+ + NADH <-> 3,4-dihydroxyphenylethyleneglycol + NAD+  (cytosol)
   Genes: ADHFE1 or ADH6 or ADH1A or ADH7 or ADH1B or ADH5 or ADH4 or ADH1C

18. HMR_6757, EC 2.1.1.6
   3,4-dihydroxyphenylethyleneglycol + SAM -> 3-methoxy-4-hydroxyphenylethyleneglycol + H+ + SAH  (cytosol)
   Genes: COMT or LRRC51 or TOMT

19. HMR_6746, EC 2.1.1.6
   adrenaline + SAM -> H+ + L-metanephrine + SAH  (cytosol)
   Genes: COMT or LRRC51 or TOMT

20. L-Metanephrine:Oxygen Oxidoreductase (Deaminating) (Flavin-Containing), EC 1.4.3.4
   H2O + L-metanephrine + O2 -> 3-methoxy-4-hydroxyphenylglycolaldehyde + H2O2 + methylamine  (cytosol)
   Genes: MAOB or MAOA

21. HMR_6748, EC 1.2.1.5
   3-methoxy-4-hydroxyphenylglycolaldehyde + H2O + NAD+ -> 2 H+ + NADH + vanillylmandelate  (cytosol)
   Genes: ALDH3B1 or ALDH3A1 or ALDH3B2 or ALDH1A3
   Evidence: PMID 17379813, 18621017

22. HMR_6749, EC 1.2.1.5
   3-methoxy-4-hydroxyphenylglycolaldehyde + H2O + NADP+ -> 2 H+ + NADPH + vanillylmandelate  (cytosol)
   Genes: ALDH3B1 or ALDH3A1 or ALDH3B2 or ALDH1A3
   Evidence: PMID 17379813, 18621017

23. HMR_6818
   adrenaline + O2 -> adrenochrome + H+ + 2 H2O  (cytosol)

24. HMR_6819, EC 1.6.5.5
   adrenochrome-O-semiquinone + H+ + NADP+ <-> adrenochrome + NADPH  (cytosol)
   Genes: CRYZ
   Evidence: PMID 9164836

25. HMR_6820, EC 2.5.1.18
   5-S-glutathionyl-adrenochrome hydroquinone <-> adrenochrome + GSH  (cytosol)
   Genes: MGST1 or GSTO2 or GSTP1 or MGST2 or GSTT2 or GSTZ1 or GSTT2B or GSTM1 or GSTM5 or GSTM3 or MGST3 or GSTO1 or HPGDS or GSTM4 or GSTA4 or GSTA3 or GSTA5 or GSTK1 or GSTM2 or GSTA1 or GSTA2
   Evidence: PMID 9164836, 9038184

26. HMR_6723, EC 2.5.1.18
   3-hydroxykynurenine-O-beta-D-glucoside + GSH <-> glutathionyl-3-hydroxykynurenine glucoside + H2O  (cytosol)
   Genes: MGST1 or GSTO2 or GSTP1 or MGST2 or GSTT2 or GSTZ1 or GSTT2B or GSTM1 or GSTM5 or GSTM3 or MGST3 or GSTO1 or HPGDS or GSTM4 or GSTA4 or GSTA3 or GSTA5 or GSTK1 or GSTM2 or GSTA1 or GSTA2
   Evidence: PMID 10409626

27. HMR_6811, EC 2.5.1.18
   5-S-glutathionyl-dopamine <-> dopamine-O-quinone + GSH  (cytosol)
   Genes: MGST1 or GSTO2 or GSTP1 or MGST2 or GSTT2 or GSTZ1 or GSTT2B or GSTM1 or GSTM5 or GSTM3 or MGST3 or GSTO1 or HPGDS or GSTM4 or GSTA4 or GSTA3 or GSTA5 or GSTK1 or GSTM2 or GSTA1 or GSTA2
   Evidence: PMID 9164836, 10903891

28. HMR_6813, EC 1.11.1.7, 1.11.1.8, 1.11.2.2
   dopamine-O-quinone + H2O2 -> dopaminochrome + H+ + 2 H2O  (cytosol)
   Genes: MPO or TPO or PRDX6 or EPX or LPO

29. HMR_6814, EC 1.6.5.5
   aminochrome-O-semiquinone + NADP+ <-> dopaminochrome + NADPH  (cytosol)
   Genes: CRYZ

30. HMR_6815, EC 2.5.1.18
   5-S-glutathionyl-aminochrome reduced <-> dopaminochrome + GSH  (cytosol)
   Genes: MGST1 or GSTO2 or GSTP1 or MGST2 or GSTT2 or GSTZ1 or GSTT2B or GSTM1 or GSTM5 or GSTM3 or MGST3 or GSTO1 or HPGDS or GSTM4 or GSTA4 or GSTA3 or GSTA5 or GSTK1 or GSTM2 or GSTA1 or GSTA2
   Evidence: PMID 9503014, 8307579, 9480897, 2034681, 2345169, 8276420, 8473333, 1885604, 7587384, 8617495, 7789971, 9396740, 9417084, 8703034, 9278457, 10783391, 12618591, 12042665, 12720545, 14742434

31. HMR_6817, EC 1.6.5.5
   dopaminochrome + H+ + NADPH <-> leukoaminochrome + NADP+  (cytosol)
   Genes: CRYZ
   Evidence: PMID 9164836

32. HMR_6824, EC 2.5.1.18
   5-S-glutathionyl-noradrenochrome hydroquinone <-> GSH + noradrenochrome  (cytosol)
   Genes: MGST1 or GSTO2 or GSTP1 or MGST2 or GSTT2 or GSTZ1 or GSTT2B or GSTM1 or GSTM5 or GSTM3 or MGST3 or GSTO1 or HPGDS or GSTM4 or GSTA4 or GSTA3 or GSTA5 or GSTK1 or GSTM2 or GSTA1 or GSTA2
   Evidence: PMID 9038184, 9164836

33. HMR_6883, EC 2.5.1.18
   5-S-glutathionyl-L-dopa <-> GSH + L-dopaquinone  (cytosol)
   Genes: MGST1 or GSTO2 or GSTP1 or MGST2 or GSTT2 or GSTZ1 or GSTT2B or GSTM1 or GSTM5 or GSTM3 or MGST3 or GSTO1 or HPGDS or GSTM4 or GSTA4 or GSTA3 or GSTA5 or GSTK1 or GSTM2 or GSTA1 or GSTA2
   Evidence: PMID 10903891

34. HMR_6886, EC 2.5.1.18
   5-S-glutathionyl-dopachrome hydroquinone <-> GSH + L-dopachrome  (cytosol)
   Genes: MGST1 or GSTO2 or GSTP1 or MGST2 or GSTT2 or GSTZ1 or GSTT2B or GSTM1 or GSTM5 or GSTM3 or MGST3 or GSTO1 or HPGDS or GSTM4 or GSTA4 or GSTA3 or GSTA5 or GSTK1 or GSTM2 or GSTA1 or GSTA2
   Evidence: PMID 10903891

35. HMR 6876
   2-carboxy-2,3-dihydro-5,6-dihydroxyindole + L-dopaquinone <-> L-dopa + L-dopachrome  (cytosol)
   Evidence: PMID 11744399

36. HMR_6878
   5-(S-L-cysteinyl)-dopaquinone + L-dopa <-> 5-S-cysteinyldopa + L-dopaquinone  (cytosol)
   Evidence: PMID 10903891

37. HMR_6877
   5-S-cysteinyldopa <-> cysteine + L-dopaquinone  (cytosol)
   Evidence: PMID 8931873, 8819121

38. HMR_6875
   2-carboxy-2,3-dihydro-5,6-dihydroxyindole + H+ <-> L-dopaquinone  (cytosol)
   Evidence: PMID 11744399

39. HMR_6880
   1,4-benzothiazine-O-quinonimine + 5-S-cysteinyldopa <-> 3,4-dihydro-1,4-benzothiazine-3-carboxylate + 5-(S-L-cysteinyl)-dopaquinone  (cytosol)
   Evidence: PMID 10490271, 10806337

40. HMR_6881
   3,4-dihydro-1,4-benzothiazine-3-carboxylate -> benzothiazine + CO2 + H+  (cytosol)
   Evidence: PMID 10806337, 10490271

41. HMR_6882
   3,5-dihydroxy-3,4-dihydro-1,4-benzothiazine <-> benzothiazine + H2O  (cytosol)
   Evidence: PMID 10806337, 10490271

42. HMR_6879
   1,4-benzothiazine-O-quinonimine + H+ + H2O <-> 5-(S-L-cysteinyl)-dopaquinone  (cytosol)
   Evidence: PMID 10490271, 10806337

43. HMR_6885, EC 1.6.5.5
   L-dopachrome + NADPH <-> dopachrome-O-semiquinone + H+ + NADP+  (cytosol)
   Genes: CRYZ
   Evidence: PMID 12582999, 10903891

44. HMR_6888, EC 5.3.3.12
   L-dopachrome -> 5,6-dihydroxyindole-2-carboxylate  (cytosol)
   Genes: DCT

45. HMR_6889, EC 1.1.3.-, 1.14.18.1
   5,6-dihydroxyindole-2-carboxylate + O2 -> 5,6-indolequinone-2-carboxylate + H2O2  (cytosol)
   Genes: TYR or TYRP1
   Evidence: PMID 11171088

46. HMR_6823, EC 1.6.5.5
   H+ + NADP+ + noradrenochrome-O-semiquinone <-> NADPH + noradrenochrome  (cytosol)
   Genes: CRYZ
   Evidence: PMID 9164836

47. HMR_6807
   6,7-dihydroxy-1,2,3,4-tetrahydroisoquinoline + H2O <-> dopamine + formaldehyde  (cytosol)
   Evidence: PMID 8891913

48. HMR_6758, EC 1.4.3.4, 1.4.3.6, 1.4.3.21, 1.4.3.22
   dopamine + H2O + O2 -> 3,4-dihydroxyphenylacetaldehyde + H+ + H2O2 + NH3  (cytosol)
   Genes: AOC1 or MAOB or AOC3 or AOC2 or MAOA

49. HMR_6759, EC 4.2.1.78
   3,4-dihydroxyphenylacetaldehyde + dopamine <-> H2O + norlaudanosoline  (cytosol)
   Evidence: PMID 8891913, 10556560

50. HMR_6760, EC 1.2.1.5
   3,4-dihydroxyphenylacetaldehyde + H2O + NAD+ -> 3,4-dihydroxyphenylacetate + 2 H+ + NADH  (cytosol)
   Genes: ALDH3B1 or ALDH3A1 or ALDH3B2 or ALDH1A3

51. HMR_6762, EC 2.1.1.6
   3,4-dihydroxyphenylacetate + SAM -> H+ + homovanillate + SAH  (cytosol)
   Genes: COMT or LRRC51 or TOMT

52. HMR_6761, EC 1.2.1.5
   3,4-dihydroxyphenylacetaldehyde + H2O + NADP+ -> 3,4-dihydroxyphenylacetate + 2 H+ + NADPH  (cytosol)
   Genes: ALDH3B1 or ALDH3A1 or ALDH3B2 or ALDH1A3

53. HMR_6763, EC 2.1.1.6
   dopamine + SAM -> 3-methoxytyramine + H+ + SAH  (cytosol)
   Genes: COMT or LRRC51 or TOMT

54. HMR_6764, EC 1.4.3.4
   3-methoxytyramine + H2O + O2 -> 3-methoxy-4-hydroxyphenylacetaldehyde + H+ + H2O2 + NH3  (cytosol)
   Genes: MAOB or MAOA

55. HMR_6766, EC 1.2.1.5
   3-methoxy-4-hydroxyphenylacetaldehyde + H2O + NAD+ -> 2 H+ + homovanillate + NADH  (cytosol)
   Genes: ALDH3B1 or ALDH3A1 or ALDH3B2 or ALDH1A3
   Evidence: PMID 17379813, 18621017

56. HMR_6767, EC 1.2.1.5
   3-methoxy-4-hydroxyphenylacetaldehyde + H2O + NADP+ -> 2 H+ + homovanillate + NADPH  (cytosol)
   Genes: ALDH3B1 or ALDH3A1 or ALDH3B2 or ALDH1A3
   Evidence: PMID 1898068

57. HMR_6808, EC 1.11.1.7
   dopamine + H2O2 -> dopamine-O-quinone + 2 H2O  (cytosol)
   Genes: PRDX6 or EPX or PXDN or PXDNL or LPO
   Evidence: PMID 9164836

58. HMR_6711, EC 2.1.1.49
   SAM + tryptamine -> H+ + N-methyltryptamine + SAH  (cytosol)
   Genes: INMT

59. HMR_6713, EC 1.4.3.4, 1.4.3.22
   H2O + O2 + tryptamine -> H+ + H2O2 + indole-3-acetaldehyde + NH3  (cytosol)
   Genes: AOC1 or MAOB or MAOA

60. HMR_6714, EC 1.2.1.3
   H2O + indole-3-acetaldehyde + NAD+ -> 2 H+ + indoleacetate + NADH  (cytosol)
   Genes: ALDH3A2 or ALDH2 or ALDH1B1 or ALDH9A1 or ALDH7A1

61. HMR_6715, EC 2.1.1.6
   indoleacetate + SAM -> methyl-indole-3-acetate + SAH  (cytosol)
   Genes: COMT or LRRC51 or TOMT
   Evidence: PMID 8527006

62. HMR_6743, EC 2.1.1.28
   noradrenaline + SAM -> adrenaline + H+ + SAH  (cytosol)
   Genes: PNMT

63. HMR_6750, EC 2.1.1.6
   noradrenaline + SAM -> H+ + normetanephrine + SAH  (cytosol)
   Genes: COMT or LRRC51 or TOMT

64. HMR_6751, EC 1.4.3.4
   H2O + normetanephrine + O2 -> 3-methoxy-4-hydroxyphenylglycolaldehyde + H+ + H2O2 + NH3  (cytosol)
   Genes: MAOB or MAOA

65. HMR_6752, EC 1.4.3.4
   H2O + noradrenaline + O2 -> 3,4-dihydroxymandelaldehyde + H+ + H2O2 + NH3  (cytosol)
   Genes: MAOB or MAOA

66. HMR_6822
   noradrenaline -> 5 H+ + noradrenochrome  (cytosol)

67. L-Tyrosine:Oxygen Oxidoreductase, EC 1.14.18.1
   2 H+ + O2 + tyrosine -> H2O + L-dopa  (cytosol)
   Genes: TYR

68. HMR_6768, EC 2.6.1.1, 2.6.1.5, 2.6.1.57
   AKG + tyrosine -> 4-hydroxyphenylpyruvate + glutamate  (cytosol)
   Genes: GOT1 or GOT2 or TAT
   Evidence: PMID 15865, 3207426, 4396841, 7719646, 7999802

69. HMR_6771, EC 5.3.2.1
   4-hydroxyphenylpyruvate -> 2-hydroxy-3-(4-hydroxyphenyl)propenoate  (cytosol)
   Genes: MIF

70. HMR_6772, EC 1.13.11.27
   4-hydroxyphenylpyruvate + O2 -> CO2 + homogentisate  (cytosol)
   Genes: HPD
   Evidence: PMID 2014797, 3037254, 4627454

71. HMR_6774, EC 1.13.11.5
   homogentisate + O2 -> 4-maleylacetoacetate + H+  (cytosol)
   Genes: HGD
   Evidence: PMID 7705358, 9244427

72. HMR_6776, EC 5.2.1.2
   4-maleylacetoacetate -> fumarylacetoacetate  (cytosol)
   Genes: GSTZ1

73. HMR_6778, EC 3.7.1.2
   fumarylacetoacetate + H2O -> acetoacetate + fumarate + H+  (cytosol)
   Genes: FAH
   Evidence: PMID 8364576

74. (R)-4-Hydroxyphenyllactate Dehydrogenase, EC 1.1.1.222, 1.1.1.237
   4-hydroxyphenylpyruvate + H+ + NADH -> 4-hydroxyphenyllactate + NAD+  (cytosol)

75. HMR_6783
   4-hydroxyphenyllactate -> 4-coumarate + H2O  (cytosol)

76. HMR_6784, EC 6.2.1.12
   4-coumarate + ATP + CoA -> 4-coumaroyl-CoA + AMP + PPi  (cytosol)

77. HMR 6785
   4-coumaroyl-CoA + CoA + H2O + NAD+ -> 4-hydroxybenzoyl-CoA + acetyl-CoA + H+ + NADH  (cytosol)

78. 4-Hydroxybenzoyl Coenzyme A Hydrolase, EC 3.1.2.23
   4-hydroxybenzoyl-CoA + H2O -> 4-hydroxybenzoate + CoA + H+  (cytosol)

79. HMR_4222, EC 2.6.1.7
   4-hydroxy-2-quinolinecarboxylic acid + glutamate + H2O <-> AKG + kynurenine  (cytosol)
   Genes: AADAT or KYAT3 or KYAT1
   Evidence: PMID 10756023

80. HMR_4244, EC 2.6.1.7
   3-hydroxy-L-kynurenine + AKG -> 4-(2-amino-3-hydroxyphenyl)-2,4-dioxobutanoate + glutamate  (cytosol)
   Genes: AADAT or KYAT3 or KYAT1
   Evidence: PMID 1017797

81. HMR_4245
   4-(2-amino-3-hydroxyphenyl)-2,4-dioxobutanoate -> H2O + xanthurenate  (cytosol)
   Evidence: PMID 18124509, 6027578

82. HMR_4246, EC 2.6.1.7
   3-hydroxy-L-kynurenine + AKG <-> glutamate + H2O + xanthurenate  (cytosol)
   Genes: AADAT or KYAT3 or KYAT1
   Evidence: PMID 10559215, 8908429

83. HMR_6722, EC 2.6.1.-
   3-hydroxykynurenine-O-beta-D-glucoside + AKG <-> glutamate + H2O + xanthurenate-8-O-beta-D-glucoside  (cytosol)
   Genes: GOT1L1
   Evidence: PMID 10409626

84. HMR_6725, EC 2.6.1.1, 2.6.1.5, 2.6.1.57
   AKG + phenylalanine <-> glutamate + phenylpyruvate  (cytosol)
   Genes: GOT1 or GOT2 or TAT

85. HMR_6726, EC 1.13.11.27
   O2 + phenylpyruvate -> 2-hydroxyphenylacetate + CO2  (cytosol)
   Genes: HPD

86. HMR_6727, EC 5.3.2.1
   phenylpyruvate -> 2-hydroxy-3-phenylpropenoate  (cytosol)
   Genes: MIF

87. HMR_4248
   H+ + oxo-xanthurenate <-> xanthurenate  (cytosol)
   Evidence: PMID 8986443, 8908429

88. HMR_4220, EC 1.14.13.9
   3-hydroxy-L-kynurenine + H2O + NADP+ <-> H+ + kynurenine + NADPH + O2  (cytosol)
   Genes: KMO

89. HMR_4224, EC 3.7.1.3
   H2O + kynurenine -> alanine + anthranilate + H+  (cytosol)
   Genes: KYNU
   Evidence: PMID 12850267, 2243296, 2732805, 377059, 501446, 6027578, 6466295

90. HMR_6720
   2 H+ + kynurenine + UDP-glucuronate -> 3-hydroxykynurenine-O-beta-D-glucoside + UDP  (cytosol)

91. HMR_6721, EC 3.5.4.-
   3-hydroxykynurenine-O-beta-D-glucoside + NADH -> 4-(2-amino-3-hydroxyphenyl)-4-oxobutanoic acid-O-glucoside + NAD+ + NH3  (cytosol)
   Evidence: PMID 10409626

92. HMR_6770, EC 1.4.3.2
   H2O + O2 + tyrosine -> 4-hydroxyphenylpyruvate + H+ + H2O2 + NH3  (cytosol)
   Genes: IL4I1
   Evidence: PMID 15865, 3207426, 4396841, 7719646, 7999802

93. HMR_6787, EC 4.1.1.28
   H+ + tyrosine -> CO2 + tyramine  (cytosol)
   Genes: DDC

94. HMR_6788, EC 2.1.1.49, 2.1.1.6
   SAM + tyramine -> H+ + N-methyltyramine + SAH  (cytosol)
   Genes: COMT or LRRC51 or INMT or TOMT
   Evidence: PMID 9813302, 10552930

95. HMR_6802, EC 2.1.1.-
   N-methyltyramine + SAM -> H+ + hordenine + SAH  (cytosol)

96. HMR_6803, EC 1.14.18.1
   hordenine + O2 -> H2O + N,N-dimethyldopaminequinone  (cytosol)
   Genes: TYR
   Evidence: PMID 10620346

97. HMR_6806
   2 H+ + N,N-dimethylindoliumolate <-> N,N-dimethyldopaminequinone  (cytosol)
   Evidence: PMID 10620346

98. HMR_6789, EC 1.4.3.4, 1.4.3.21
   H2O + O2 + tyramine -> 4-hydroxyphenylacetaldehyde + H+ + H2O2 + NH3  (cytosol)
   Genes: AOC1 or MAOB or AOC3 or AOC2 or MAOA

99. HMR_6790, EC 1.2.1.5
   4-hydroxyphenylacetaldehyde + H2O + NAD+ -> 4-hydroxyphenylacetate + 2 H+ + NADH  (cytosol)
   Genes: ALDH3B1 or ALDH3A1 or ALDH3B2 or ALDH1A3

100. HMR_6792
   4-hydroxy-3-nitrophenylacetate + 2 H+ <-> 4-hydroxyphenylacetate + nitrite  (cytosol)
   Evidence: PMID 9586954

101. HMR_6791, EC 1.2.1.5
   4-hydroxyphenylacetaldehyde + H2O + NADP+ -> 4-hydroxyphenylacetate + 2 H+ + NADPH  (cytosol)
   Genes: ALDH3B1 or ALDH3A1 or ALDH3B2 or ALDH1A3

102. L-Tyrosine, L-Dopa:Oxygen Oxidoreductase, EC 1.14.18.1
   O2 + tyrosine -> H2O + L-dopaquinone  (cytosol)
   Genes: TYR

103. HMR_4225, EC 3.7.1.3
   3-hydroxy-L-kynurenine + H2O -> 3-hydroxyanthranilate + alanine  (cytosol)
   Genes: KYNU

104. HMR_4227, EC 1.11.1.6
   2 3-hydroxyanthranilate + 4 O2 -> cinnavalininate + 4 H+ + 2 H2O2 + 2 O2-  (cytosol)
   Genes: CAT

105. HMR_4231, EC 4.1.1.45
   2-amino-3-carboxymuconate semialdehyde + H+ -> 2-aminomuconate semialdehyde + CO2  (cytosol)
   Genes: ACMSD
   Evidence: PMID 12140278

106. HMR_4232
   2-aminomuconate semialdehyde <-> H+ + H2O + picolinic acid  (cytosol)
   Evidence: PMID 9291104

107. HMR_4233, EC 1.2.1.32
   2-aminomuconate semialdehyde + H2O + NAD+ -> 2-aminomuconate + 2 H+ + NADH  (cytosol)

108. HMR_4235, EC 1.5.1.-
   2-aminomuconate + H2O + NADPH -> 2-oxoadipate + NADP+ + NH3  (cytosol)

109. HMR_4242, EC 1.3.8.6
   glutaryl-CoA + H+ + ubiquinone -> CO2 + crotonyl-CoA + ubiquinol  (mitochondria)
   Genes: GCDH
   Evidence: PMID 3081514

110. HMR_4243, EC 1.3.8.6
   FAD + glutaryl-CoA + H+ -> CO2 + crotonyl-CoA + FADH2  (mitochondria)
   Genes: GCDH

111. HMR_6708
   1-(1,2,3,4,5-pentahydroxypent-1-yl)-1,2,3,4-tetrahydro-beta-carboline-3-carboxylate + H2O <-> mannose + tryptophan  (cytosol)
   Evidence: PMID 10493906

112. HMR_4214, EC 1.13.11.11, 1.13.11.52
   O2 + tryptophan -> L-formylkynurenine  (cytosol)
   Genes: IDO1 or TDO2 or IDO2
   Evidence: PMID 10564724, 446865, 7514170

113. HMR_4216, EC 3.5.1.49, 3.5.1.9
   H2O + L-formylkynurenine -> formate + H+ + kynurenine  (cytosol)
   Genes: AFMID

114. HMR_4218, EC 3.7.1.3
   H2O + L-formylkynurenine -> alanine + formylanthranilate + H+  (cytosol)
   Genes: KYNU
   Evidence: PMID 11354681, 162555, 17334708, 1772066

115. HMR_4219, EC 3.5.1.9
   formylanthranilate + H2O -> anthranilate + formate + H+  (cytosol)
   Genes: AFMID
   Evidence: PMID 4140137, 4190298

116. HMR_6707, EC 4.1.1.28
   H+ + tryptophan -> CO2 + tryptamine  (cytosol)
   Genes: DDC

117. HMR_6709
   beta-carboline + 2 H2O <-> tryptophan  (cytosol)

118. HMR_6710, EC 2.1.1.-
   beta-carboline + SAM -> H+ + harman + SAH  (cytosol)
   Genes: (PRMT5 and PRMT1) or METTL13 or TFB1M or TARBP1 or TRMT11 or METTL22 or FTSJ1 or BUD23 or METTL2A or VCPKMT or NDUFAF5 or METTL4 or SETD6 or FBL or FTSJ3 or COQ5 or PRMT8 or NOP2 or HEMK1 or NSUN4 or TRMT13 or MRM2 or EEF1AKMT3 or METTL8 or EMG1 or METTL16 or NSUN5 or RRP8 or PRMT7 or TGS1 or ALKBH8 or METTL5 or ETFBKMT or METTL21C or CARM1 or SMYD2 or METTL21A or ECE2 or TRMT10A or METTL14 or MEPCE or EEF1AKMT1 or HEMK2 or PRMT2 or TYW3 or TFB2M or PRMT9 or METTL2B or TRMT10B or COMTD1 or METTL17 or LCMT2 or METTL15 or TMT1B or METTL18 or MRM3 or TRMT10C or NSUN3 or NSUN7 or CMTR2 or METTL23 or EHMT1 or KMT5A or PRMT3 or TMT1A or BCDIN3D or FBLL1 or PRMT6 or EEF1AKMT2 or EHMT2 or LCMT1 or METTL6 or CSKMT or NSUN6 or TRMT9B or MRM1
   Evidence: PMID 1528988

119. HMR_6716, EC 1.13.11.52
   5-hydroxy-L-tryptophan + O2 -> 5-hydroxy-N-formylkynurenine  (cytosol)
   Genes: IDO1 or IDO2

120. HMR_6717, EC 3.5.1.9
   5-hydroxy-N-formylkynurenine + H2O -> 5-hydroxykynurenine + formate + H+  (cytosol)
   Genes: AFMID

121. HMR_6718, EC 4.1.1.28
   5-hydroxykynurenine + H+ -> 5-hydroxykynurenamine + CO2  (cytosol)
   Genes: DDC

122. HMR_6719, EC 1.4.3.4
   5-hydroxykynurenamine + O2 -> 4,6-dihydroxyquinoline + H+ + H2O2 + NH3  (cytosol)
   Genes: MAOB or MAOA

123. HMR_6735, EC 2.1.1.6
   salsolinol + SAM -> H+ + SAH + salsoline  (cytosol)
   Genes: COMT or LRRC51 or TOMT
   Evidence: PMID 8891913, 10556560

124. HMR_6736, EC 2.1.1.6
   salsolinol + SAM -> H+ + N-methylsalsolinol + SAH  (cytosol)
   Genes: COMT or LRRC51 or TOMT
   Evidence: PMID 10556560, 8891913

125. HMR_6737, EC 2.1.1.-
   salsolinol + SAM -> (R)-1,2-dimethyl-5,6-dihydroxy-tetrahydroisoquinoline + H+ + SAH  (cytosol)
   Genes: (PRMT5 and PRMT1) or METTL13 or TFB1M or TARBP1 or TRMT11 or METTL22 or FTSJ1 or BUD23 or METTL2A or VCPKMT or NDUFAF5 or METTL4 or SETD6 or FBL or FTSJ3 or COQ5 or PRMT8 or NOP2 or HEMK1 or NSUN4 or TRMT13 or MRM2 or EEF1AKMT3 or METTL8 or EMG1 or METTL16 or NSUN5 or RRP8 or PRMT7 or TGS1 or ALKBH8 or METTL5 or ETFBKMT or METTL21C or CARM1 or SMYD2 or METTL21A or ECE2 or TRMT10A or METTL14 or MEPCE or EEF1AKMT1 or HEMK2 or PRMT2 or TYW3 or TFB2M or PRMT9 or METTL2B or TRMT10B or COMTD1 or METTL17 or LCMT2 or METTL15 or TMT1B or METTL18 or MRM3 or TRMT10C or NSUN3 or NSUN7 or CMTR2 or METTL23 or EHMT1 or KMT5A or PRMT3 or TMT1A or BCDIN3D or FBLL1 or PRMT6 or EEF1AKMT2 or EHMT2 or LCMT1 or METTL6 or CSKMT or NSUN6 or TRMT9B or MRM1
   Evidence: PMID 11008878

126. HMR_6739, EC 2.1.1.6
   salsolinol-1-carboxylate + SAM -> H+ + SAH + salsoline-1-carboxylate  (cytosol)
   Genes: COMT or LRRC51 or TOMT
   Evidence: PMID 8891913, 10556560

127. HMR_6740, EC 4.1.1.28
   salsolinol-1-carboxylate -> 1,2-dehydrosalsolinol + CO2 + 2 H+  (cytosol)
   Genes: DDC
   Evidence: PMID 10556560, 8891913

128. HMR_6798, EC 2.4.1.17
   3,5,3-triiodo-L-thyronine-beta-D-glucuronoside + H+ + UDP <-> triiodothyronine + UDP-glucuronate  (cytosol)
   Genes: UGT2B10 or UGT2A3 or UGT2B28 or UGT3A1 or UGT2B4 or UGT1A6 or UGT3A2 or UGT2B7 or UGT2A1 or UGT2B15 or UGT2B17 or UGT2B11 or UGT1A5 or UGT1A9 or UGT1A1 or ENSG00000242366 or UGT1A10 or UGT1A3 or UGT1A7 or UGT1A4
   Evidence: PMID 7263841, 8405382

129. Thyroxine 5'-Deiodinase, EC 1.97.1.10, 1.97.1.11
   3,3-diiodo-L-thyronine + iodide + NADP+ <-> NADPH + triiodothyronine  (cytosol)
   Genes: DIO3 or DIO2 or DIO1

130. HMR_6840, EC 1.97.1.10
   3,5-diiodo-L-thyronine + iodide + NADP+ <-> NADPH + triiodothyronine  (cytosol)
   Genes: DIO2 or DIO1

131. L-Thyroxine Iodohydrolase (Reducing), EC 1.97.1.10
   iodide + NADP+ + triiodothyronine <-> NADPH + thyroxine  (cytosol)
   Genes: DIO2 or DIO1

132. HMR_6800, EC 2.4.1.17
   3,5,3,5-tetraiodo-L-thyronine-beta-D-glucuronoside + H+ + UDP <-> thyroxine + UDP-glucuronate  (cytosol)
   Genes: UGT2B10 or UGT2A3 or UGT2B28 or UGT3A1 or UGT2B4 or UGT1A6 or UGT3A2 or UGT2B7 or UGT2A1 or UGT2B15 or UGT2B17 or UGT2B11 or UGT1A5 or UGT1A9 or UGT1A1 or ENSG00000242366 or UGT1A10 or UGT1A3 or UGT1A7 or UGT1A4
   Evidence: PMID 7263841, 8405382

133. HMR_6828, EC 2.4.1.17
   3,3-diiodo-L-thyronine + UDP-glucuronate -> 3,3-diiodo-L-thyronine-beta-D-glucuronoside + H+ + UDP  (cytosol)
   Genes: UGT2B10 or UGT2A3 or UGT2B28 or UGT3A1 or UGT2B4 or UGT1A6 or UGT3A2 or UGT2B7 or UGT2A1 or UGT2B15 or UGT2B17 or UGT2B11 or UGT1A5 or UGT1A9 or UGT1A1 or ENSG00000242366 or UGT1A10 or UGT1A3 or UGT1A7 or UGT1A4
   Evidence: PMID 7263841

134. HMR_6836, EC 2.4.1.17
   3,3,5-triiodo-L-thyronine-beta-D-glucuronoside + H+ + UDP <-> reverse triiodthyronine + UDP-glucuronate  (cytosol)
   Genes: UGT2B10 or UGT2A3 or UGT2B28 or UGT3A1 or UGT2B4 or UGT1A6 or UGT3A2 or UGT2B7 or UGT2A1 or UGT2B15 or UGT2B17 or UGT2B11 or UGT1A5 or UGT1A9 or UGT1A1 or ENSG00000242366 or UGT1A10 or UGT1A3 or UGT1A7 or UGT1A4
   Evidence: PMID 1339448, 7263841, 8405382

135. Thyroxine 5'-Deiodinase, EC 1.97.1.10
   3,3-diiodo-L-thyronine + iodide + NADP+ <-> NADPH + reverse triiodthyronine  (cytosol)
   Genes: DIO2 or DIO1

136. HMR 6838, EC 2.8.2.-
   PAPS + reverse triiodthyronine -> 3,5,3-triiodothyronine-4-sulfate + H+ + PAP  (cytosol)
   Genes: SULT1B1 or SULT1C2
   Evidence: PMID 10199779, 9463486, 8767510, 11397879, 12039030

137. Steryl-Sulfatase, EC 3.1.6.2
   3,5,3-triiodothyronine-4-sulfate + H2O -> H+ + reverse triiodthyronine + sulfate  (cytosol)
   Genes: STS
   Evidence: PMID 3988241, 8767510, 2765556, 7263841, 11861502

138. HMR_6842, EC 2.4.1.17
   3,5-diiodo-L-thyronine-beta-D-glucuronoside + H+ + UDP <-> 3,5-diiodo-L-thyronine + UDP-glucuronate  (cytosol)
   Genes: UGT2B10 or UGT2A3 or UGT2B28 or UGT3A1 or UGT2B4 or UGT1A6 or UGT3A2 or UGT2B7 or UGT2A1 or UGT2B15 or UGT2B17 or UGT2B11 or UGT1A5 or UGT1A9 or UGT1A1 or ENSG00000242366 or UGT1A10 or UGT1A3 or UGT1A7 or UGT1A4
   Evidence: PMID 3988241, 7263841, 8333863

139. HMR 6844, EC 2.8.2.-
   3,5-diiodo-L-thyronine + PAPS -> 3,5-diiodo-L-thyronine-4-O-sulfate + H+ + PAP  (cytosol)
   Genes: SULT1B1 or SULT1C2
   Evidence: PMID 10199779, 9463486, 8767510, 11397879, 12039030

140. HMR_6845, EC 3.1.6.2
   3,5-diiodo-L-thyronine-4-O-sulfate + H2O -> 3,5-diiodo-L-thyronine + H+ + sulfate  (cytosol)
   Genes: STS
   Evidence: PMID 3988241, 8767510, 2765556, 7263841, 11861502

141. HMR_6848, EC 1.97.1.10
   3,5-diiodo-L-thyronine + NADPH <-> 3-monoiodo-L-thyronine + iodide + NADP+  (cytosol)
   Genes: DIO2 or DIO1

142. HMR 6850, EC 2.8.2.-
   3-monoiodo-L-thyronine + PAPS -> 3-monoiodo-L-thyronine-4-O-sulfate + H+ + PAP  (cytosol)
   Genes: SULT1B1 or SULT1C2
   Evidence: PMID 10199779, 9463486, 8767510, 11397879, 12039030

143. HMR_6851, EC 3.1.6.2
   3-monoiodo-L-thyronine-4-O-sulfate + H2O -> 3-monoiodo-L-thyronine + H+ + sulfate  (cytosol)
   Genes: STS
   Evidence: PMID 3988241, 8767510, 2765556, 7263841, 11861502

144. HMR_6830, EC 2.4.1.17
   3,3-diiodo-L-thyronine + UDP-glucuronate -> 3,3-diiodo-L-thyronine-beta-D-glucuronoside + H+ + UDP  (endoplasmic reticulum)
   Genes: UGT2B10 or UGT2A3 or UGT2B28 or UGT3A1 or UGT2B4 or UGT1A6 or UGT3A2 or UGT2B7 or UGT2A1 or UGT2B15 or UGT2B17 or UGT2B11 or UGT1A5 or UGT1A9 or UGT1A1 or ENSG00000242366 or UGT1A10 or UGT1A3 or UGT1A7 or UGT1A4
   Evidence: PMID 7263841

145. HMR_6843, EC 2.4.1.17
   3,5-diiodo-L-thyronine + UDP-glucuronate -> 3,5-diiodo-L-thyronine-beta-D-glucuronoside + H+ + UDP  (endoplasmic reticulum)
   Genes: UGT2B10 or UGT2A3 or UGT2B28 or UGT3A1 or UGT2B4 or UGT1A6 or UGT3A2 or UGT2B7 or UGT2A1 or UGT2B15 or UGT2B17 or UGT2B11 or UGT1A5 or UGT1A9 or UGT1A1 or ENSG00000242366 or UGT1A10 or UGT1A3 or UGT1A7 or UGT1A4
   Evidence: PMID 3988241, 7263841, 8333863

146. HMR_6849, EC 1.97.1.10
   3,5-diiodo-L-thyronine + NADPH <-> 3-monoiodo-L-thyronine + iodide + NADP+  (endoplasmic reticulum)
   Genes: DIO2 or DIO1

147. HMR_6827, EC 1.97.1.10, 1.97.1.11
   3,3-diiodo-L-thyronine + iodide + NADP+ <-> NADPH + triiodothyronine  (endoplasmic reticulum)
   Genes: DIO3 or DIO2 or DIO1

148. HMR_6799, EC 2.4.1.17
   triiodothyronine + UDP-glucuronate -> 3,5,3-triiodo-L-thyronine-beta-D-glucuronoside + H+ + UDP  (endoplasmic reticulum)
   Genes: UGT2B10 or UGT2A3 or UGT2B28 or UGT3A1 or UGT2B4 or UGT1A6 or UGT3A2 or UGT2B7 or UGT2A1 or UGT2B15 or UGT2B17 or UGT2B11 or UGT1A5 or UGT1A9 or UGT1A1 or ENSG00000242366 or UGT1A10 or UGT1A3 or UGT1A7 or UGT1A4
   Evidence: PMID 7263841, 8405382

149. HMR_6841, EC 1.97.1.10
   3,5-diiodo-L-thyronine + iodide + NADP+ <-> NADPH + triiodothyronine  (endoplasmic reticulum)
   Genes: DIO2 or DIO1

150. HMR_6855, EC 1.97.1.10
   iodide + NADP+ + triiodothyronine <-> NADPH + thyroxine  (endoplasmic reticulum)
   Genes: DIO2 or DIO1

151. HMR_6801, EC 2.4.1.17
   thyroxine + UDP-glucuronate -> 3,5,3,5-tetraiodo-L-thyronine-beta-D-glucuronoside + H+ + UDP  (endoplasmic reticulum)
   Genes: UGT2B10 or UGT2A3 or UGT2B28 or UGT3A1 or UGT2B4 or UGT1A6 or UGT3A2 or UGT2B7 or UGT2A1 or UGT2B15 or UGT2B17 or UGT2B11 or UGT1A5 or UGT1A9 or UGT1A1 or ENSG00000242366 or UGT1A10 or UGT1A3 or UGT1A7 or UGT1A4
   Evidence: PMID 7263841, 8405382

152. HMR_6835, EC 1.97.1.10
   3,3-diiodo-L-thyronine + iodide + NADP+ <-> NADPH + reverse triiodthyronine  (endoplasmic reticulum)
   Genes: DIO2 or DIO1

153. HMR_6837, EC 2.4.1.17
   reverse triiodthyronine + UDP-glucuronate -> 3,3,5-triiodo-L-thyronine-beta-D-glucuronoside + H+ + UDP  (endoplasmic reticulum)
   Genes: UGT2B10 or UGT2A3 or UGT2B28 or UGT3A1 or UGT2B4 or UGT1A6 or UGT3A2 or UGT2B7 or UGT2A1 or UGT2B15 or UGT2B17 or UGT2B11 or UGT1A5 or UGT1A9 or UGT1A1 or ENSG00000242366 or UGT1A10 or UGT1A3 or UGT1A7 or UGT1A4
   Evidence: PMID 1339448, 7263841, 8405382

154. L-Phenylalanine:Oxygen Oxidoreductase (Decarboxylating), EC 1.11.1.7
   O2 + phenylalanine -> 2-phenylacetamide + CO2 + H2O  (cytosol)
   Genes: PRDX6 or EPX or PXDN or PXDNL or LPO

155. 2-Phenylacetamide Amidohydrolase, EC 3.5.1.4
   2-phenylacetamide + H2O -> H+ + NH3 + phenylacetate  (cytosol)
   Genes: FAAH2

156. HMR_8794
   ATP + CoA + phenylacetate -> AMP + phenylacetyl-CoA + PPi  (cytosol)

157. HMR_8795
   glutamine + phenylacetyl-CoA -> CoA + phenylacetylglutamine  (cytosol)

158. HMR_8796, EC 2.3.1.13
   glycine + phenylacetyl-CoA -> CoA + phenylacetylglycine  (cytosol)
   Genes: GLYAT

159. HMR_8539, EC 1.14.16.1
   O2 + phenylalanine + tetrahydrobiopterin -> 4alpha-hydroxytetrahydrobiopterin + tyrosine  (cytosol)
   Genes: PAH

160. HMR_6829, EC 2.8.2.-
   3,3-diiodo-L-thyronine + PAPS -> 3,3-diiodo-L-thyronine-4-O-sulfate + H+ + PAP  (cytosol)
   Genes: NDST1 or UST or CHST10 or CHST8 or SULT4A1 or CHST5 or HS6ST1 or NDST4 or CHST4 or CHST7 or HS2ST1 or CHST9 or GAL3ST2 or NDST3 or NDST2 or HS6ST2 or SULT1B1 or CHST2 or GAL3ST3 or CHST6 or HS6ST3 or GAL3ST4 or SULT1C4 or SULT1C2
   Evidence: PMID 10199779, 9463486, 8767510, 11397879, 12039030

161. HMR_6831, EC 3.1.6.2
   3,3-diiodo-L-thyronine-4-O-sulfate + H2O -> 3,3-diiodo-L-thyronine + H+ + sulfate  (cytosol)
   Genes: STS
   Evidence: PMID 8767510, 2765556, 7263841, 11861502, 3988241

Subsystem: Phenylalanine, tyrosine and tryptophan biosynthesis